Metabolic pathways - Vibrio antiquarius (part 9 of 9)
KEGG pathway vex01100
Organism: Vibrio antiquarius (Prokaryotes > Bacteria > other Gammaproteobacteria > Vibrio)
Genes are placed on KEGG's reference pathway by orthology. The organism may not use every step.

Further reactions:
- Ethanol <=> Acetaldehyde. Ethanol + NAD+ <=> Acetaldehyde + NADH + H+ (R00754, EC 1.1.1.1). Catalysed by S-(hydroxymethyl)glutathione dehydrogenase / alcohol dehydrogenase: VEA_000929; acetaldehyde dehydrogenase / alcohol dehydrogenase: VEA_002931; alcohol dehydrogenase: VEA_001472.
- D-Ribose <=> D-Ribose 5-phosphate. ATP + D-Ribose <=> ADP + D-Ribose 5-phosphate (R01051, EC 2.7.1.15). Catalysed by ribokinase: VEA_000338.
- ADP-ribose <=> D-Ribose 5-phosphate. ADP-ribose + H2O <=> AMP + D-Ribose 5-phosphate (R01054, EC 3.6.1.13, 3.6.1.-). Catalysed by ADP-ribose diphosphatase: VEA_000047, VEA_000782, VEA_004521; ADP compounds hydrolase: VEA_001880.
- Butanal <=> Butanoyl-CoA. Butanal + CoA + NAD+ <=> Butanoyl-CoA + NADH + H+ (R01172, EC 1.2.1.10). Catalysed by acetaldehyde dehydrogenase / alcohol dehydrogenase: VEA_002931.
- O-Acetyl-L-homoserine <=> L-Homocysteine. O-Acetyl-L-homoserine + Hydrogen sulfide <=> L-Homocysteine + Acetate (R01287, EC 2.5.1.49). Catalysed by O-acetylhomoserine (thiol)-lyase: VEA_004323.
- 5-Methylcytosine <=> Thymine. 5-Methylcytosine + H2O <=> Thymine + Ammonia (R01411, EC 3.5.4.1). Catalysed by cytosine/creatinine deaminase: VEA_000567.
- Cob(I)alamin <=> Cobamide coenzyme. ATP + Cob(I)alamin <=> Triphosphate + Cobamide coenzyme (R01492, EC 2.5.1.17). Catalysed by cob(I)alamin adenosyltransferase: VEA_002985.
- Deoxycytidine <=> dCMP. dCMP + H2O <=> Deoxycytidine + Orthophosphate (R01664, EC 3.1.3.5, 3.1.3.89, 3.1.3.-). Catalysed by 5'-nucleotidase: VEA_000189; 5'/3'-nucleotidase: VEA_002513; 5'-deoxynucleotidase: VEA_004035; pyrimidine 5'-nucleotidase: VEA_000783; 5'-nucleotidase / UDP-sugar diphosphatase: VEA_003789, VEA_004198.
- Pyridoxal <=> Pyridoxamine. Pyridoxamine + H2O + Oxygen <=> Pyridoxal + Ammonia + Hydrogen peroxide (R01710, EC 1.4.3.5). Catalysed by pyridoxamine 5'-phosphate oxidase: VEA_001014.
- Pyridoxal <=> Pyridoxine. Pyridoxine + Oxygen <=> Pyridoxal + Hydrogen peroxide (R01711, EC 1.4.3.5). Catalysed by pyridoxamine 5'-phosphate oxidase: VEA_001014.
- (R)-S-Lactoylglutathione <=> (R)-Lactate. (R)-S-Lactoylglutathione + H2O <=> Glutathione + (R)-Lactate (R01736, EC 3.1.2.6). Catalysed by hydroxyacylglutathione hydrolase: VEA_002770, VEA_003129.
- O-Acetyl-L-homoserine <=> L-Homoserine. Acetyl-CoA + L-Homoserine <=> CoA + O-Acetyl-L-homoserine (R01776, EC 2.3.1.31). Catalysed by homoserine O-succinyltransferase/O-acetyltransferase: VEA_003633.
- D-Glucosamine <=> D-Glucosamine 6-phosphate. ATP + D-Glucosamine <=> ADP + D-Glucosamine 6-phosphate (R01961, EC 2.7.1.8). Catalysed by glucosamine kinase: VEA_002580.
- O-Acetyl-L-homoserine <=> L-Homocysteine. O-Acetyl-L-homoserine + Thiosulfate + Thioredoxin + H+ <=> L-Homocysteine + Sulfite + Thioredoxin disulfide + Acetate (R02026). Catalysed by cystathionine gamma-synthase: VEA_002306; O-acetylhomoserine (thiol)-lyase: VEA_004323.
- Imidazole-4-acetaldehyde <=> Imidazole-4-acetate. Imidazole-4-acetaldehyde + NAD+ + H2O <=> Imidazole-4-acetate + NADH + H+ (R04065, EC 1.2.1.3). Catalysed by aldehyde dehydrogenase (NAD+): VEA_001293.
- Mannitol <=> D-Mannitol 1-phosphate. D-Mannitol 1-phosphate + H2O <=> Mannitol + Orthophosphate (R02167, EC 3.1.3.22). Catalysed by mannitol-1-/sugar-/sorbitol-6-/2-deoxyglucose-6-phosphatase: VEA_000391.
- D-Mannitol 1-phosphate <=> D-Fructose 6-phosphate. D-Mannitol 1-phosphate + NAD+ <=> D-Fructose 6-phosphate + NADH + H+ (R00758, EC 1.1.1.17). Catalysed by mannitol-1-phosphate 5-dehydrogenase: VEA_001633.
- (S)-Lactaldehyde <=> Methylglyoxal. (S)-Lactaldehyde + NAD+ <=> Methylglyoxal + NADH + H+ (R10715, EC 1.1.1.6). Catalysed by glycerol dehydrogenase: VEA_001639.
- Arachidonate <=> Phosphatidylcholine. Phosphatidylcholine + H2O <=> 1-Acyl-sn-glycero-3-phosphocholine + Arachidonate (R01317, EC 3.1.1.4). Catalysed by phospholipase A1/A2: VEA_000246.
- Nicotinamide-beta-riboside <=> Nicotinamide. Nicotinamide-beta-riboside + Orthophosphate <=> Nicotinamide + alpha-D-Ribose 1-phosphate (R02294, EC 2.4.2.1). Catalysed by purine-nucleoside phosphorylase: VEA_001956; purine-nucleoside phosphorylase: VEA_001249, VEA_002632.
- Nicotinamide-beta-riboside <=> Nicotinamide D-ribonucleotide. Nicotinamide D-ribonucleotide + H2O <=> Nicotinamide-beta-riboside + Orthophosphate (R02323, EC 3.1.3.5). Catalysed by 5'-nucleotidase: VEA_000189; 5'/3'-nucleotidase: VEA_002513; 5'-nucleotidase / UDP-sugar diphosphatase: VEA_003789, VEA_004198.
- Nicotinamide D-ribonucleotide <=> NAD+. NAD+ + H2O <=> AMP + Nicotinamide D-ribonucleotide (R00103, EC 3.6.1.22, 3.6.1.9). Catalysed by NAD+ diphosphatase: VEA_002176; nucleoside triphosphate diphosphatase: VEA_002505.
- Nicotinamide D-ribonucleotide <=> NAD+. ATP + Nicotinamide D-ribonucleotide <=> Diphosphate + NAD+ (R00137, EC 2.7.7.18). Catalysed by nicotinate-nucleotide adenylyltransferase: VEA_001342.
- Nicotinamide D-ribonucleotide <=> Nicotinate D-ribonucleotide. Nicotinamide D-ribonucleotide + H2O <=> Nicotinate D-ribonucleotide + Ammonia (R02322, EC 3.5.1.42). Catalysed by nicotinamide-nucleotide amidase: VEA_002518.
- Deoxycytidine <=> Deoxyuridine. Deoxycytidine + H2O <=> Deoxyuridine + Ammonia (R02485, EC 3.5.4.5). Catalysed by cytidine deaminase: VEA_003699.
- Deoxyuridine <=> dUMP. ATP + Deoxyuridine <=> ADP + dUMP (R02099, EC 2.7.1.21). Catalysed by thymidine kinase: VEA_003836.
- Deoxyuridine <=> dUMP. dUMP + H2O <=> Deoxyuridine + Orthophosphate (R02102, EC 3.1.3.5, 3.1.3.89, 3.1.3.-). Catalysed by 5'-nucleotidase: VEA_000189; 5'/3'-nucleotidase: VEA_002513; 5'-deoxynucleotidase: VEA_004035; pyrimidine 5'-nucleotidase: VEA_000783; 5'-nucleotidase / UDP-sugar diphosphatase: VEA_003789, VEA_004198.
- Deoxyuridine <=> Uracil. Deoxyuridine + Orthophosphate <=> Uracil + 2-Deoxy-D-ribose 1-phosphate (R02484, EC 2.4.2.3, 2.4.2.4, 2.4.2.1). Catalysed by uridine phosphorylase: VEA_000334, VEA_004006; thymidine phosphorylase: VEA_002630; purine-nucleoside phosphorylase: VEA_001956; purine-nucleoside phosphorylase: VEA_001249, VEA_002632.
- (R)-S-Lactoylglutathione <=> Methylglyoxal. (R)-S-Lactoylglutathione <=> Glutathione + Methylglyoxal (R02530, EC 4.4.1.5). Catalysed by lactoylglutathione lyase: VEA_000260, VEA_000702, VEA_002900, VEA_002942.
- Mannitol <=> D-Mannitol 1-phosphate. Protein N(pi)-phospho-L-histidine + Mannitol <=> Protein histidine + D-Mannitol 1-phosphate (R02704, EC 2.7.1.197). Catalysed by mannitol PTS system EIIA component: VEA_001412; mannitol PTS system EIICBA or EIICB component: VEA_001413, VEA_001632.
- beta-D-Fructose 6-phosphate <=> alpha-D-Glucose 6-phosphate. alpha-D-Glucose 6-phosphate <=> beta-D-Fructose 6-phosphate (R02740, EC 5.3.1.9). Catalysed by glucose-6-phosphate isomerase: VEA_002341.
- 2-Deoxy-D-ribose 1-phosphate <=> 2-Deoxy-D-ribose 5-phosphate (R02749, EC 5.4.2.7). Catalysed by phosphopentomutase: VEA_002631.
- 2-Deoxy-D-ribose 5-phosphate <=> D-Glyceraldehyde 3-phosphate. 2-Deoxy-D-ribose 5-phosphate <=> D-Glyceraldehyde 3-phosphate + Acetaldehyde (R01066, EC 4.1.2.4). Catalysed by deoxyribose-phosphate aldolase: VEA_002629.
- 2-Deoxy-D-ribose 5-phosphate <=> Deoxyribose. 2-Deoxy-D-ribose 5-phosphate + ADP <=> Deoxyribose + ATP (R02750, EC 2.7.1.15). Catalysed by ribokinase: VEA_000338.
- 3-Oxoacyl-[acyl-carrier protein] <=> (3R)-3-Hydroxyacyl-[acyl-carrier protein]. (3R)-3-Hydroxyacyl-[acyl-carrier protein] + NADP+ <=> 3-Oxoacyl-[acyl-carrier protein] + NADPH + H+ (R02767, EC 1.1.1.100). Catalysed by 3-oxoacyl-[acyl-carrier protein] reductase: VEA_000369, VEA_000603, VEA_001551, VEA_002996, VEA_003354, VEA_004077.
- (3R)-3-Hydroxyacyl-[acyl-carrier protein] <=> trans-2,3-Dehydroacyl-[acyl-carrier protein]. (3R)-3-Hydroxyacyl-[acyl-carrier protein] <=> trans-2,3-Dehydroacyl-[acyl-carrier protein] + H2O (R10208, EC 4.2.1.59). Catalysed by 3-hydroxyacyl-[acyl-carrier protein] dehydratase / trans-2-decenoyl-[acyl-carrier protein] isomerase: VEA_003443; 3-hydroxyacyl-[acyl-carrier-protein] dehydratase: VEA_002758.
- UDP-N-acetylmuramoyl-L-alanine <=> UDP-N-acetylmuramoyl-L-alanyl-D-glutamate. ATP + UDP-N-acetylmuramoyl-L-alanine + D-Glutamate <=> ADP + Orthophosphate + UDP-N-acetylmuramoyl-L-alanyl-D-glutamate (R02783, EC 6.3.2.9). Catalysed by UDP-N-acetylmuramoylalanine--D-glutamate ligase: VEA_004492.
- UDP-N-acetylmuramoyl-L-alanyl-gamma-D-glutamyl-L-lysine <=> UDPMurNAc(oyl-L-Ala-D-gamma-Glu-L-Lys-D-Ala-D-Ala). ATP + UDP-N-acetylmuramoyl-L-alanyl-gamma-D-glutamyl-L-lysine + D-Alanyl-D-alanine <=> ADP + Orthophosphate + UDPMurNAc(oyl-L-Ala-D-gamma-Glu-L-Lys-D-Ala-D-Ala) (R04573, EC 6.3.2.10). Catalysed by UDP-N-acetylmuramoyl-tripeptide--D-alanyl-D-alanine ligase: VEA_004494.
- UDPMurNAc(oyl-L-Ala-D-gamma-Glu-L-Lys-D-Ala-D-Ala) <=> MurAc(oyl-L-Ala-D-gamma-Glu-L-Lys-D-Ala-D-Ala)-diphospho-undecaprenol. UDPMurNAc(oyl-L-Ala-D-gamma-Glu-L-Lys-D-Ala-D-Ala) + di-trans,poly-cis-Undecaprenyl phosphate <=> UMP + MurAc(oyl-L-Ala-D-gamma-Glu-L-Lys-D-Ala-D-Ala)-diphospho-undecaprenol (R05629, EC 2.7.8.13). Catalysed by phospho-N-acetylmuramoyl-pentapeptide-transferase: VEA_004493.
- MurAc(oyl-L-Ala-D-gamma-Glu-L-Lys-D-Ala-D-Ala)-diphospho-undecaprenol <=> Undecaprenyl-diphospho-N-acetylmuramoyl-(N-acetylglucosamine)-L-alanyl-gamma-D-glutamyl-L-lysyl-D-alanyl-D-alanine. MurAc(oyl-L-Ala-D-gamma-Glu-L-Lys-D-Ala-D-Ala)-diphospho-undecaprenol + UDP-N-acetyl-alpha-D-glucosamine <=> Undecaprenyl-diphospho-N-acetylmuramoyl-(N-acetylglucosamine)-L-alanyl-gamma-D-glutamyl-L-lysyl-D-alanyl-D-alanine + UDP (R05662, EC 2.4.1.227). Catalysed by UDP-N-acetylglucosamine--N-acetylmuramyl-(pentapeptide) pyrophosphoryl-undecaprenol N-acetylglucosamine transferase: VEA_004490.
- XTP <=> Xanthosine 5'-phosphate. XTP + H2O <=> Xanthosine 5'-phosphate + Diphosphate (R02720, EC 3.6.1.66). Catalysed by XTP/dITP diphosphohydrolase: VEA_002451.
- Pantetheine <=> Pantetheine 4'-phosphate. ATP + Pantetheine <=> ADP + Pantetheine 4'-phosphate (R02971, EC 2.7.1.33). Catalysed by type I pantothenate kinase: VEA_002164.
- 3-Mercaptolactate <=> Mercaptopyruvate. 3-Mercaptolactate + NAD+ <=> Mercaptopyruvate + NADH + H+ (R03104, EC 1.1.1.27). Catalysed by L-lactate dehydrogenase: VEA_000852.
- UDP-N-acetylmuramoyl-L-alanine <=> UDP-N-acetylmuramate. ATP + UDP-N-acetylmuramate + L-Alanine <=> ADP + Orthophosphate + UDP-N-acetylmuramoyl-L-alanine (R03193, EC 6.3.2.8). Catalysed by UDP-N-acetylmuramate--alanine ligase: VEA_004489.
- O-Acetyl-L-homoserine <=> L-Cystathionine. O-Acetyl-L-homoserine + L-Cysteine <=> L-Cystathionine + Acetate (R03217, EC 2.5.1.48). Catalysed by cystathionine gamma-synthase: VEA_002306.
- 4-Trimethylammoniobutanal <=> 4-Trimethylammoniobutanoate. 4-Trimethylammoniobutanal + NAD+ + H2O <=> 4-Trimethylammoniobutanoate + NADH + H+ (R03283, EC 1.2.1.3). Catalysed by aldehyde dehydrogenase (NAD+): VEA_001293.
- 3-Carboxy-cis,cis-muconate <=> 3,4-Dihydroxybenzoate. 3,4-Dihydroxybenzoate + Oxygen <=> 3-Carboxy-cis,cis-muconate (R01631, EC 1.13.11.3). Catalysed by protocatechuate 3,4-dioxygenase, beta subunit: VEA_001576.
- 2-Carboxy-2,5-dihydro-5-oxofuran-2-acetate <=> 2-Oxo-2,3-dihydrofuran-5-acetate. 2-Carboxy-2,5-dihydro-5-oxofuran-2-acetate <=> 2-Oxo-2,3-dihydrofuran-5-acetate + CO2 (R03470, EC 4.1.1.44). Catalysed by 4-carboxymuconolactone decarboxylase: VEA_001032, VEA_001374.
- 2',3'-Cyclic AMP <=> 3'-AMP. 2',3'-Cyclic AMP + H2O <=> 3'-AMP (R03537, EC 3.1.4.16). Catalysed by 2',3'-cyclic-nucleotide 2'-phosphodiesterase / 3'-nucleotidase: VEA_001709.
- 3'-AMP <=> Adenosine. 3'-AMP + H2O <=> Adenosine + Orthophosphate (R01562, EC 3.1.3.6). Catalysed by 2',3'-cyclic-nucleotide 2'-phosphodiesterase / 3'-nucleotidase: VEA_001709; 5'/3'-nucleotidase: VEA_002513.
- 2',3'-Cyclic UMP <=> 3'-UMP. 2',3'-Cyclic UMP + H2O <=> 3'-UMP (R03538, EC 3.1.4.16). Catalysed by 2',3'-cyclic-nucleotide 2'-phosphodiesterase / 3'-nucleotidase: VEA_001709.
- 3'-UMP <=> Uridine. 3'-UMP + H2O <=> Uridine + Orthophosphate (R01877, EC 3.1.3.6). Catalysed by 2',3'-cyclic-nucleotide 2'-phosphodiesterase / 3'-nucleotidase: VEA_001709; 5'/3'-nucleotidase: VEA_002513.
- Carbamate <=> Carbamoyl phosphate. ATP + Carbamate <=> ADP + Carbamoyl phosphate (R01395, EC 6.3.5.5). Catalysed by carbamoyl-phosphate synthase large subunit: VEA_004478; carbamoyl-phosphate synthase small subunit: VEA_004479.
- Linoleate <=> Phosphatidylcholine. Phosphatidylcholine + H2O <=> 1-Acyl-sn-glycero-3-phosphocholine + Linoleate (R07064, EC 3.1.1.4). Catalysed by phospholipase A1/A2: VEA_000246.
- Glutaminyl-tRNA <=> L-Glutamine. ATP + L-Glutamine + tRNA(Gln) <=> AMP + Diphosphate + Glutaminyl-tRNA (R03652, EC 6.1.1.18). Catalysed by glutaminyl-tRNA synthetase: VEA_004127.
- Phylloquinone <=> Phylloquinol. Phylloquinone + NADH + H+ <=> Phylloquinol + NAD+ (R03816, EC 1.6.5.2). Catalysed by NAD(P)H dehydrogenase (quinone): VEA_001005, VEA_002786.
- 2',3'-Cyclic CMP <=> 3'-CMP. 2',3'-Cyclic CMP + H2O <=> 3'-CMP (R03929, EC 3.1.4.16). Catalysed by 2',3'-cyclic-nucleotide 2'-phosphodiesterase / 3'-nucleotidase: VEA_001709.
- 3'-CMP <=> Cytidine. 3'-CMP + H2O <=> Cytidine + Orthophosphate (R02370, EC 3.1.3.6). Catalysed by 2',3'-cyclic-nucleotide 2'-phosphodiesterase / 3'-nucleotidase: VEA_001709; 5'/3'-nucleotidase: VEA_002513.
- 3-Hydroxyisovaleryl-CoA <=> 3-Methylcrotonyl-CoA. 3-Hydroxyisovaleryl-CoA <=> 3-Methylcrotonyl-CoA + H2O (R04137, EC 4.2.1.17). Catalysed by 3-hydroxyacyl-CoA dehydrogenase / enoyl-CoA hydratase / 3-hydroxybutyryl-CoA epimerase: VEA_002857; 3-hydroxyacyl-CoA dehydrogenase / enoyl-CoA hydratase / 3-hydroxybutyryl-CoA epimerase / enoyl-CoA isomerase: VEA_001988.
- 2-Aminoethylphosphonate <=> Phosphonoacetaldehyde. 2-Aminoethylphosphonate + Pyruvate <=> Phosphonoacetaldehyde + L-Alanine (R04152, EC 2.6.1.37). Catalysed by 2-aminoethylphosphonate-pyruvate transaminase: VEA_000767.
- Globoside <=> alpha-D-Galactosyl-(1->4)-beta-D-galactosyl-(1->4)-beta-D-glucosyl-(1<->1)-ceramide. alpha-D-Galactosyl-(1->4)-beta-D-galactosyl-(1->4)-beta-D-glucosyl-(1<->1)-ceramide + N-Acetyl-D-galactosamine <=> Globoside + H2O (R04184, EC 3.2.1.52). Catalysed by hexosaminidase: VEA_002579, VEA_004191.
- alpha-D-Galactosyl-(1->4)-beta-D-galactosyl-(1->4)-beta-D-glucosyl-(1<->1)-ceramide <=> Lactosylceramide. alpha-D-Galactosyl-(1->4)-beta-D-galactosyl-(1->4)-beta-D-glucosyl-(1<->1)-ceramide + H2O <=> D-Galactose + Lactosylceramide (R03618, EC 3.2.1.22). Catalysed by alpha-galactosidase: VEA_003824.
- (2S,3S)-3-Hydroxy-2-methylbutanoyl-CoA <=> 2-Methylacetoacetyl-CoA. (2S,3S)-3-Hydroxy-2-methylbutanoyl-CoA + NAD+ <=> 2-Methylacetoacetyl-CoA + NADH + H+ (R04203, EC 1.1.1.35). Catalysed by 3-hydroxyacyl-CoA dehydrogenase / enoyl-CoA hydratase / 3-hydroxybutyryl-CoA epimerase: VEA_002857; 3-hydroxyacyl-CoA dehydrogenase / enoyl-CoA hydratase / 3-hydroxybutyryl-CoA epimerase / enoyl-CoA isomerase: VEA_001988.
- (2S,3S)-3-Hydroxy-2-methylbutanoyl-CoA <=> 2-Methylbut-2-enoyl-CoA. (2S,3S)-3-Hydroxy-2-methylbutanoyl-CoA <=> 2-Methylbut-2-enoyl-CoA + H2O (R04204, EC 4.2.1.17). Catalysed by 3-hydroxyacyl-CoA dehydrogenase / enoyl-CoA hydratase / 3-hydroxybutyryl-CoA epimerase: VEA_002857; 3-hydroxyacyl-CoA dehydrogenase / enoyl-CoA hydratase / 3-hydroxybutyryl-CoA epimerase / enoyl-CoA isomerase: VEA_001988.
- N-Acetyl-D-galactosaminyl-(N-acetylneuraminyl)-D-galactosyl-D-glucosylceramide <=> GM3. N-Acetyl-D-galactosaminyl-(N-acetylneuraminyl)-D-galactosyl-D-glucosylceramide + H2O <=> GM3 + N-Acetyl-D-galactosamine (R04586, EC 3.2.1.52). Catalysed by hexosaminidase: VEA_002579, VEA_004191.
- 5-Hydroxyindoleacetaldehyde <=> 5-Hydroxyindoleacetate. 5-Hydroxyindoleacetaldehyde + NAD+ + H2O <=> 5-Hydroxyindoleacetate + H+ + NADH (R04903, EC 1.2.1.3). Catalysed by aldehyde dehydrogenase (NAD+): VEA_001293.
- L-Selenocysteine <=> L-Selenocystathionine. O-Phosphorylhomoserine + L-Selenocysteine <=> L-Selenocystathionine + Orthophosphate (R04944, EC 2.5.1.48). Catalysed by cystathionine gamma-synthase: VEA_002306.
- L-Selenocystathionine <=> Selenohomocysteine. L-Selenocystathionine + H2O <=> Selenohomocysteine + Ammonia + Pyruvate (R04941, EC 4.4.1.13). Catalysed by cysteine-S-conjugate beta-lyase: VEA_003805.
- Selenohomocysteine <=> L-Selenomethionine. Selenohomocysteine + 5-Methyltetrahydropteroyltri-L-glutamate <=> L-Selenomethionine + Tetrahydropteroyltri-L-glutamate (R09365, EC 2.1.1.13, 2.1.1.14). Catalysed by 5-methyltetrahydrofolate--homocysteine methyltransferase: VEA_002355; 5-methyltetrahydropteroyltriglutamate--homocysteine methyltransferase: VEA_003054, VEA_003071.
- L-Selenomethionine <=> Selenomethionyl-tRNA(Met). ATP + L-Selenomethionine + tRNA(Met) <=> AMP + Diphosphate + Selenomethionyl-tRNA(Met) (R04773, EC 6.1.1.10). Catalysed by methionyl-tRNA synthetase: VEA_002981.
- L-Selenocysteine <=> L-Selenocystathionine. O-Succinyl-L-homoserine + L-Selenocysteine <=> L-Selenocystathionine + Succinate (R04946, EC 2.5.1.48). Catalysed by cystathionine gamma-synthase: VEA_002306.
- GA2 <=> Lactosylceramide. GA2 + H2O <=> Lactosylceramide + N-Acetyl-D-galactosamine (R03492, EC 3.2.1.52). Catalysed by hexosaminidase: VEA_002579, VEA_004191.
- 2',3'-Cyclic GMP <=> Guanosine 3'-phosphate. 2',3'-Cyclic GMP + H2O <=> Guanosine 3'-phosphate (R05135, EC 3.1.4.16). Catalysed by 2',3'-cyclic-nucleotide 2'-phosphodiesterase / 3'-nucleotidase: VEA_001709.
- Guanosine 3'-phosphate <=> Guanosine. Guanosine 3'-phosphate + H2O <=> Guanosine + Orthophosphate (R02148, EC 3.1.3.6). Catalysed by 2',3'-cyclic-nucleotide 2'-phosphodiesterase / 3'-nucleotidase: VEA_001709; 5'/3'-nucleotidase: VEA_002513.
- trans-3-Chloroacrylic acid <=> trans-3-Chloroallyl aldehyde. trans-3-Chloroallyl aldehyde + H2O <=> trans-3-Chloroacrylic acid + 2 H+ (R05237, EC 1.2.1.3). Catalysed by aldehyde dehydrogenase (NAD+): VEA_001293.
- trans-3-Chloroallyl aldehyde <=> trans-3-Chloro-2-propene-1-ol. trans-3-Chloro-2-propene-1-ol + NAD+ <=> trans-3-Chloroallyl aldehyde + NADH + H+ (R05233, EC 1.1.1.1). Catalysed by S-(hydroxymethyl)glutathione dehydrogenase / alcohol dehydrogenase: VEA_000929; acetaldehyde dehydrogenase / alcohol dehydrogenase: VEA_002931; alcohol dehydrogenase: VEA_001472.
- cis-3-Chloroacrylic acid <=> cis-3-Chloroallyl aldehyde. cis-3-Chloroallyl aldehyde + H2O <=> cis-3-Chloroacrylic acid + 2 H+ (R05238, EC 1.2.1.3). Catalysed by aldehyde dehydrogenase (NAD+): VEA_001293.
- cis-3-Chloroallyl aldehyde <=> cis-3-Chloro-2-propene-1-ol. cis-3-Chloro-2-propene-1-ol + NAD+ <=> cis-3-Chloroallyl aldehyde + NADH + H+ (R05234, EC 1.1.1.1). Catalysed by S-(hydroxymethyl)glutathione dehydrogenase / alcohol dehydrogenase: VEA_000929; acetaldehyde dehydrogenase / alcohol dehydrogenase: VEA_002931; alcohol dehydrogenase: VEA_001472.
- Chloroacetic acid <=> Chloroacetaldehyde. Chloroacetaldehyde + NAD+ + H2O <=> Chloroacetic acid + NADH + H+ (R05286, EC 1.2.1.3). Catalysed by aldehyde dehydrogenase (NAD+): VEA_001293.
- cis-2-Chloro-4-carboxymethylenebut-2-en-1,4-olide <=> 2-Chloromaleylacetate. cis-2-Chloro-4-carboxymethylenebut-2-en-1,4-olide + H2O <=> 2-Chloromaleylacetate (R05511, EC 3.1.1.45). Catalysed by carboxymethylenebutenolidase: VEA_001605.
- Reduced riboflavin <=> Riboflavin. Reduced riboflavin + NADP+ <=> Riboflavin + NADPH + H+ (R05707, EC 1.5.1.41). Catalysed by NAD(P)H-flavin reductase: VEA_002102.
- Sorbitol 6-phosphate <=> Sorbose 1-phosphate. Sorbitol 6-phosphate + NADP+ <=> Sorbose 1-phosphate + NADPH + H+ (R03234, EC 1.1.1.-). Catalysed by L-sorbose 1-phosphate reductase: VEA_001414.
- L-Allothreonine <=> Glycine. L-Allothreonine <=> Glycine + Acetaldehyde (R06171, EC 4.1.2.48). Catalysed by threonine aldolase: VEA_000046.
- 1-(1-Alkenyl)-sn-glycero-3-phosphoethanolamine <=> O-1-Alk-1-enyl-2-acyl-sn-glycero-3-phosphoethanolamine. O-1-Alk-1-enyl-2-acyl-sn-glycero-3-phosphoethanolamine + H2O <=> 1-(1-Alkenyl)-sn-glycero-3-phosphoethanolamine + Carboxylate (R07379, EC 3.1.1.4). Catalysed by phospholipase A1/A2: VEA_000246.
- 4-Fluoromuconolactone <=> 2-Maleylacetate. 4-Fluoromuconolactone + H2O <=> 2-Maleylacetate + Hydrofluoric acid (R08121, EC 3.1.1.45). Catalysed by carboxymethylenebutenolidase: VEA_001605.
- Reduced riboflavin <=> Riboflavin. Reduced riboflavin + NAD+ <=> Riboflavin + NADH + H+ (R09750, EC 1.5.1.41). Catalysed by NAD(P)H-flavin reductase: VEA_002102.
- Propane-1,2-diol <=> Hydroxyacetone. Propane-1,2-diol + NAD+ <=> Hydroxyacetone + NADH + H+ (R10717, EC 1.1.1.6). Catalysed by glycerol dehydrogenase: VEA_001639.
- (S)-2-Aminobutanoate <=> 2-Oxobutanoate. (S)-2-Aminobutanoate + 2-Oxoglutarate <=> 2-Oxobutanoate + L-Glutamate (R10991, EC 2.6.1.42). Catalysed by branched-chain amino acid aminotransferase: VEA_002039.
- (S)-2-Aminobutanoate <=> gamma-L-Glutamyl-L-2-aminobutyrate. ATP + L-Glutamate + (S)-2-Aminobutanoate <=> ADP + Orthophosphate + gamma-L-Glutamyl-L-2-aminobutyrate (R10993, EC 6.3.2.2). Catalysed by glutamate---cysteine ligase: VEA_002530.
- gamma-L-Glutamyl-L-2-aminobutyrate <=> Ophthalmate. ATP + gamma-L-Glutamyl-L-2-aminobutyrate + Glycine <=> ADP + Orthophosphate + Ophthalmate (R10994, EC 6.3.2.3). Catalysed by glutathione synthase: VEA_002462.
- H. pylori KDO2-lipid IVA <=> Stearoyl-KDO2-lipid IVA. Octadecanoyl-[acyl-carrier protein] + H. pylori KDO2-lipid IVA <=> Stearoyl-KDO2-lipid IVA + Acyl-carrier protein (R12193, EC 2.3.1.-). Catalysed by Kdo2-lipid IVA lauroyltransferase/acyltransferase: VEA_001825, VEA_002559, VEA_003629.
- Acyl-[acyl-carrier protein] <=> Acyl phosphate. Acyl-[acyl-carrier protein] + Orthophosphate <=> Acyl phosphate + Acyl-carrier protein (R12240, EC 2.3.1.274). Catalysed by phosphate acyltransferase: VEA_002993.
- N-Citryl-ethanolamine <=> Alanyl-O-citryl-aminoehanol. N-Citryl-ethanolamine + L-Alanine + ATP <=> Alanyl-O-citryl-aminoehanol + Orthophosphate + ADP (R13583, EC 6.3.2.-). Catalysed by O-citryl-ethanolamine-alanine ligase: VEA_001066.
- Acyl-[acyl-carrier protein] + Malonyl-[acyl-carrier protein] <=> 3-Oxoacyl-[acyl-carrier protein] + CO2 + Acyl-carrier protein (R02768, EC 2.3.1.179, 2.3.1.41). Catalysed by 3-oxoacyl-[acyl-carrier-protein] synthase I: VEA_002870, VEA_004075; 3-oxoacyl-[acyl-carrier-protein] synthase II: VEA_002998, VEA_004078.

Other genes on the map:
- VEA_003467: cytochrome c oxidase subunit CcoN [K00404; EC 7.1.1.9]
- VEA_003468: cytochrome c oxidase subunit CcoO [K00405]
- VEA_003470: cytochrome c oxidase subunit CcoP [K00406]
- VEA_003469: cytochrome c oxidase subunit CcoQ [K00407]
- VEA_004509: ubiquinol-cytochrome C reductase iron-sulfur subunit [K00411; EC 7.1.1.8]
- VEA_004508: ubiquinol--cytochrome c reductase cytochrome B subunit [K00412]
- VEA_004507: ubiquinol cytochrome C oxidoreductase cytochrome C1 subunit [K00413]
- VEA_003919: hypothetical protein [K00424; EC 7.1.1.7]
- VEA_000292: fatty acid desaturase [K00507; EC 1.14.19.1]
- VEA_002024: ATP synthase A chain [K02108]
- VEA_002026: ATP synthase B chain [K02109]
- VEA_002025: ATP synthase C chain [K02110]
- VEA_002028: ATP synthase alpha chain [K02111; EC 7.1.2.2, 7.2.2.1]
- VEA_002030: ATP synthase beta chain [K02112; EC 7.1.2.2, 7.2.2.1]
- VEA_002027: ATP synthase delta chain [K02113]
- VEA_002031: ATP synthase epsilon chain [K02114]
- VEA_002029: ATP synthase gamma chain [K02115]
- VEA_001447: cytochrome oxidase biogenesis protein Cox11-CtaG copper delivery to Cox1 [K02258]
- VEA_001446: cytochrome c oxidase polypeptide I [K02274; EC 7.1.1.9]
- VEA_001445: cytochrome c oxidase polypeptide II [K02275; EC 7.1.1.9]
- VEA_001448: cytochrome c oxidase polypeptide III [K02276; EC 7.1.1.9]
- VEA_001555: cytochrome O ubiquinol oxidase subunit III [K02299]
- VEA_001556: cytochrome O ubiquinol oxidase subunit IV [K02300]
- VEA_000962: glucosamine-6-phosphate deaminase [K02564; EC 3.5.99.6]
- VEA_001794: ADP-heptose--lipooligosaccharide heptosyltransferase II [K02843; EC 2.4.99.24]
- VEA_003826: cytochrome c-type protein TorY [K03532]
- VEA_003940: chaperone protein TorD [K03533]
- VEA_004496: cell division protein FtsI (Peptidoglycan synthetase) [K03587; EC 3.4.16.4]
- VEA_001106: monofunctional biosynthetic peptidoglycan transglycosylase [K03814; EC 2.4.99.28]
- VEA_003997: NADH dehydrogenase [K03885; EC 1.6.5.9]
- VEA_002568: multimodular transpeptidase-transglycosylase [K05365; EC 2.4.99.28, 3.4.16.4]
- VEA_002321: multimodular transpeptidase-transglycosylase [K05366; EC 2.4.99.28, 3.4.16.4]
- VEA_004222: penicillin-binding protein 2 (PBP-2) [K05515; EC 3.4.16.4]
- VEA_000595: D-alanyl-D-alanine carboxypeptidase [K07258; EC 3.4.16.4]
- VEA_001131: D-alanyl-D-alanine carboxypeptidase [K07258; EC 3.4.16.4]
- VEA_004225: D-alanyl-D-alanine carboxypeptidase [K07258; EC 3.4.16.4]
- VEA_002598: D-alanyl-D-alanine carboxypeptidase [K07259; EC 3.4.16.4, 3.4.21.-]
- VEA_000872: cytochrome c-type protein TorY [K07821]
- VEA_002620: putative lipid carrier protein [K24843]

Modules complete in this genome:
- Valine/isoleucine biosynthesis, pyruvate => valine / 2-oxobutanoate => isoleucine (M00019)
- Serine biosynthesis, glycerate-3P => serine (M00020)
- Cysteine biosynthesis, serine => cysteine (M00021)
- Shikimate pathway, phosphoenolpyruvate + erythrose-4P => chorismate (M00022)
- Tryptophan biosynthesis, chorismate => tryptophan (M00023)
- Phenylalanine biosynthesis, chorismate => phenylpyruvate => phenylalanine (M00024)
- Tyrosine biosynthesis, chorismate => HPP => tyrosine (M00025)
- Riboflavin biosynthesis, plants and bacteria, GTP => riboflavin/FMN/FAD (M00125)
- Tetrahydrofolate biosynthesis, GTP => THF (M00126)
- Fumarate reductase, prokaryotes (M00150)
- C10-C20 isoprenoid biosynthesis, bacteria (M00364)
- Histidine biosynthesis, PRPP => histidine (M00026)
- Ornithine biosynthesis, glutamate => ornithine (M00028)
- Thiamine biosynthesis, prokaryotes, AIR (+ DXP/tyrosine) => TMP/TPP (M00127)
- De novo purine biosynthesis, PRPP + glutamine => IMP (M00048)
- Adenine ribonucleotide biosynthesis, IMP => ADP,ATP (M00049)
- Guanine ribonucleotide biosynthesis, IMP => GDP,GTP (M00050)
- De novo pyrimidine biosynthesis, glutamine (+ PRPP) => UMP (M00051)
- Pyrimidine ribonucleotide biosynthesis, UMP => UDP/UTP,CDP/CTP (M00052)
- Cytochrome c oxidase, cbb3-type (M00156)
- Ectoine biosynthesis, aspartate => ectoine (M00033)
- Deoxyribonucleotide biosynthesis, ADP/GDP/CDP/UDP => dATP/dGTP/dCTP/dUTP (M00053)
- Leucine degradation, leucine => acetoacetate + acetyl-CoA (M00036)
- beta-Oxidation, acyl-CoA synthesis (M00086)
- KDO2-lipid A biosynthesis, Raetz pathway, LpxL-LpxM type (M00060)
- ADP-LDmanHep biosynthesis, sedoheptulose-7P => ADP-LDmanHep (M00064)
- C1-unit interconversion, prokaryotes (M00140)
- Cytochrome bd ubiquinol oxidase (M00153)
- Tyrosine degradation, tyrosine => homogentisate (M00044)
- Histidine degradation, histidine => N-formiminoglutamate => glutamate (M00045)
- Succinate dehydrogenase, prokaryotes (M00149)
- Citrate cycle, first carbon oxidation, oxaloacetate => 2-oxoglutarate (M00010)
- Citrate cycle, second carbon oxidation, 2-oxoglutarate => oxaloacetate (M00011)
- Glyoxylate cycle (M00012)
- Glycolysis, core module involving three-carbon compounds (M00002)
- Gluconeogenesis, oxaloacetate => fructose-6P (M00003)
- Pentose phosphate pathway (Pentose phosphate cycle) (M00004)
- PRPP biosynthesis, ribose-5P => PRPP (M00005)
- Pentose phosphate pathway, oxidative phase, glucose-6P => ribulose-5P (M00006)
- NAD biosynthesis, aspartate => quinolinate => NAD (M00115)
- Menaquinone biosynthesis, chorismate (+ polyprenyl-PP) => menaquinol (M00116)
- Ubiquinone biosynthesis, prokaryotes, chorismate (+ polyprenyl-PP) => ubiquinol (M00117)
- Glutathione biosynthesis, glutamate => glutathione (M00118)
- Pentose phosphate pathway, non-oxidative phase, fructose-6P => ribose-5P (M00007)
- Entner-Doudoroff pathway, glucose-6P => glyceraldehyde-3P + pyruvate (M00008)
- Citrate cycle (TCA cycle, Krebs cycle) (M00009)
- Proline biosynthesis, glutamate => proline (M00015)
- Lysine biosynthesis, succinyl-DAP pathway, aspartate => lysine (M00016)
- Methionine biosynthesis, aspartate => homoserine => methionine (M00017)
- Threonine biosynthesis, aspartate => homoserine => threonine (M00018)
- Coenzyme A biosynthesis, pantothenate => CoA (M00120)
- Heme biosynthesis, plants and bacteria, glutamate => heme (M00121)
- Cobalamin biosynthesis, cobyrinate a,c-diamide => cobalamin (M00122)
- Biotin biosynthesis, pimeloyl-ACP/CoA => biotin (M00123)
- Pyridoxal phosphate biosynthesis, erythrose-4P => pyridoxal-P (M00124)
- C5 isoprenoid biosynthesis, non-mevalonate pathway (M00096)
- Assimilatory sulfate reduction, sulfate => H2S (M00176)
- Cytochrome bc1 complex respiratory unit (M00151)
- Cytochrome c oxidase, prokaryotes (M00155)
- Betaine biosynthesis, choline => betaine (M00555)
- Glycine cleavage system (M00621)
- Galactose degradation, Leloir pathway, galactose => alpha-D-glucose-1P (M00632)
- Cytochrome o ubiquinol oxidase (M00417)
- UDP-Gal biosynthesis, Gal => UDP-Gal (M00554)
- Dissimilatory nitrate reduction, nitrate => ammonia (M00530)
- Isoleucine biosynthesis, threonine => 2-oxobutanoate => isoleucine (M00570)
- F-type ATPase, prokaryotes and chloroplasts (M00157)
- Phosphate acetyltransferase-acetate kinase pathway, acetyl-CoA => acetate (M00579)
- Leucine biosynthesis, 2-oxoisovalerate => 2-oxoisocaproate (M00432)
- Fatty acid biosynthesis, initiation (M00082)
- Fatty acid biosynthesis, elongation (M00083)
- CAM (Crassulacean acid metabolism), dark (M00168)
- Pyruvate oxidation, pyruvate => acetyl-CoA (M00307)
- beta-Oxidation (M00087)
- Phosphatidylethanolamine (PE) biosynthesis, PA => PS => PE (M00093)
- Arginine biosynthesis, ornithine => arginine (M00844)
- Glycogen degradation, glycogen => glucose-6P (M00855)
- Glycogen biosynthesis, glucose-1P => glycogen/starch (M00854)
- Lipoic acid biosynthesis, plants and bacteria, octanoyl-ACP => dihydrolipoyl-E2/H (M00881)
- Molybdenum cofactor biosynthesis, GTP => molybdenum cofactor (M00880)
- Hydroxyproline degradation, trans-4-hydroxy-L-proline => 2-oxoglutarate (M00948)
- Proline degradation, proline => glutamate (M00970)
- UDP-GlcNAc biosynthesis, prokaryotes, Fru-6P => UDP-GlcNAc (M00909)
- Ectoine degradation, ectoine => aspartate (M00919)
- Thiamine salvage pathway, HMP/HET => TMP (M00899)
- Ubiquinone biosynthesis, O2-independent, prokaryotes, chorismate (+ polyprenyl-PP) => ubiquinol (M00989)
- UDP-MurNAc biosynthesis, Fru-6P => UDP-MurNAc (M00995)
- Vibrioferrin biosynthesis, serine + citrate => vibrioferrin (M01059)
- UDP-GalNAcA biosynthesis, UDP-GlcNAc => UDP-GalNAcA (M01036)
- PreQ1 biosynthesis, GTP => 7-Aminomethyl-7-deazaguanine (M00988)
- Methylcitrate cycle (M00982)

Related pathways:
- Glycolysis / Gluconeogenesis; Citrate cycle (TCA cycle); Pentose phosphate pathway; Pentose and glucuronate interconversions; Fructose and mannose metabolism; Galactose metabolism; Ascorbate and aldarate metabolism; Fatty acid biosynthesis; Fatty acid degradation; Mycolic acid biosynthesis; Ubiquinone and other terpenoid-quinone biosynthesis; Oxidative phosphorylation; Arginine biosynthesis; Purine metabolism; Pyrimidine metabolism; Alanine, aspartate and glutamate metabolism; Glycine, serine and threonine metabolism; Monobactam biosynthesis; Cysteine and methionine metabolism; Valine, leucine and isoleucine degradation; Valine, leucine and isoleucine biosynthesis; Lysine biosynthesis; Lysine degradation; Arginine and proline metabolism; Carbapenem biosynthesis; Histidine metabolism; Tyrosine metabolism; Phenylalanine metabolism; Chlorocyclohexane and chlorobenzene degradation; Benzoate degradation; Fluorobenzoate degradation; Tryptophan metabolism; Phenylalanine, tyrosine and tryptophan biosynthesis; Novobiocin biosynthesis; beta-Alanine metabolism; Taurine and hypotaurine metabolism; Phosphonate and phosphinate metabolism; Selenocompound metabolism; Cyanoamino acid metabolism; D-Amino acid metabolism; Glutathione metabolism; Starch and sucrose metabolism; Other glycan degradation; Amino sugar and nucleotide sugar metabolism; Streptomycin biosynthesis; Polyketide sugar unit biosynthesis; Acarbose and validamycin biosynthesis; Lipopolysaccharide biosynthesis; O-Antigen nucleotide sugar biosynthesis; O-Antigen repeat unit biosynthesis; Exopolysaccharide biosynthesis; Peptidoglycan biosynthesis; Teichoic acid biosynthesis; Glycerolipid metabolism; Inositol phosphate metabolism; Glycerophospholipid metabolism; Ether lipid metabolism; alpha-Linolenic acid metabolism; Sphingolipid metabolism; Pyruvate metabolism; Toluene degradation; Chloroalkane and chloroalkene degradation; Naphthalene degradation; Aminobenzoate degradation; Glyoxylate and dicarboxylate metabolism; Nitrotoluene degradation; Propanoate metabolism; Styrene degradation; Butanoate metabolism; C5-Branched dibasic acid metabolism; One carbon pool by folate; Methane metabolism; Carbon fixation by Calvin cycle; Other carbon fixation pathways; Thiamine metabolism; Riboflavin metabolism; Vitamin B6 metabolism; Nicotinate and nicotinamide metabolism; Pantothenate and CoA biosynthesis; Biotin metabolism; Lipoic acid metabolism; Folate biosynthesis; Porphyrin metabolism; Terpenoid backbone biosynthesis; Pinene, camphor and geraniol degradation; Nitrogen metabolism; Sulfur metabolism; Caprolactam degradation; Biosynthesis of various plant secondary metabolites; Biosynthesis of unsaturated fatty acids
